AGORA 1.03 Propionibacterium acnes KPA171202: Aminosugar metabolism
Organism: Propionibacterium acnes KPA171202
16 reactions and 15 genes.

1. N-acetylgalactosamine kinase (6-phosphate)
   N-acetyl-D-galactosamine + ATP -> N-Acetyl-D-galactosamine 6-phosphate + ADP + H+  (cytosol)

2. N-acetylgalactosamine-6-phosphate amidohydrolase
   N-Acetyl-D-galactosamine 6-phosphate + H2O -> acetate + D-galactosamine-6-phosphate  (cytosol)

3. Galactosamine-6-phosphate deaminase
   D-galactosamine-6-phosphate + H2O -> Ammonium + D-Tagatose 6-phosphate  (cytosol)

4. Hexosaminidase, EC 3.2.1.52
   N,N-diacetylchitobiose + H2O <-> 2 N-acetyl-D-glucosamine  (cytosol)
   Genes: g.580.peg.2023 or g.580.peg.1736

5. CDPglucose 4,6-hydro-lyase
   CDPglucose -> CDP-4-dehydro-6-deoxy-D-glucose + H2O  (cytosol)
   Genes: g.580.peg.1671 or g.580.peg.1086

6. UDP-N-Acetylglucosamine Diphosphorylase, EC 2.7.7.23
   N-Acetyl-D-glucosamine 1-phosphate + H+ + UTP -> Diphosphate + UDP-N-acetyl-alpha-D-glucosamine(2-)  (cytosol)
   Genes: 267747.1.peg.518 or 267747.1.peg.910

7. UDP-N-acetylglucosamine 2-epimerase, EC 5.1.3.14
   UDP-N-acetyl-alpha-D-glucosamine(2-) <-> UDP-N-acetyl-D-mannosamine  (cytosol)
   Genes: g.580.peg.921

8. UDP-N-acetyl-D-glucosamine 2-epimerase (Hydrolysis), EC 3.2.1.183, 5.1.3.14, 5.1.3.7
   H2O + UDP-N-acetyl-alpha-D-glucosamine(2-) <-> N-acetyl-D-mannosamine + H+ + UDP  (cytosol)
   Genes: g.580.peg.921

9. N-Acetyl-D-Mannosamine Kinase, EC 2.7.1.60
   N-acetyl-D-mannosamine + ATP -> N-acetyl-D-mannosamine 6-phosphate(2-) + ADP + H+  (cytosol)
   Genes: g.580.peg.2043

10. N-acetylmannosamine 6-phosphate epimerase, EC 5.1.3.9
   N-acetyl-D-mannosamine 6-phosphate(2-) <-> N-acetyl-D-glucosamine 6-phosphate(2-)  (cytosol)
   Genes: g.580.peg.1977 or g.580.peg.1804

11. N-Acetylglucosamine-6-Phosphate Deacetylase, EC 3.5.1.25
   N-acetyl-D-glucosamine 6-phosphate(2-) + H2O -> acetate + D-Glucosamine 6-phosphate  (cytosol)
   Genes: g.580.peg.1263

12. Glucosamine-6-Phosphate Deaminase, EC 3.5.99.6
   D-Glucosamine 6-phosphate + H2O -> D-Fructose 6-phosphate + Ammonium  (cytosol)
   Genes: g.580.peg.1613

13. Glutamine-Fructose-6-Phosphate Transaminase, EC 2.6.1.16
   D-Fructose 6-phosphate + L-glutamine -> D-Glucosamine 6-phosphate + L-glutamate(1-)  (cytosol)
   Genes: 267747.1.peg.1759

14. UDP-N-Acetylglucosamine 4-Epimerase, EC 5.1.3.2, 5.1.3.7
   UDP-N-acetyl-alpha-D-glucosamine(2-) <-> UDP-N-acetyl-D-galactosamine(2-)  (cytosol)
   Genes: g.580.peg.2273

15. UDP-N-acetylglucosamine acyltransferase, EC 2.3.1.129
   (R)-3-Hydroxytetradecanoyl-[acyl-carrier protein] + UDP-N-acetyl-alpha-D-glucosamine(2-) <-> acyl carrier protein + UDP-3-O-(3-hydroxytetradecanoyl)-N-acetylglucosamine  (cytosol)
   Genes: unknown gene

16. UDP-N-acetylglucosamine 1-carboxyvinyltransferase (EC 2.5.1.7)
   Phosphoenolpyruvate + UDP-N-acetyl-alpha-D-glucosamine(2-) <-> phosphate + UDP-N-acetyl-3-O-(1-carboxyvinyl)-D-glucosamine  (cytosol)
   Genes: g.580.peg.513

Genes: g.580.peg.1263, g.580.peg.2023, g.580.peg.1736, g.580.peg.1977, g.580.peg.1804, g.580.peg.2043, g.580.peg.1671, g.580.peg.1086, g.580.peg.1613, 267747.1.peg.1759, g.580.peg.921, g.580.peg.2273, g.580.peg.513, 267747.1.peg.518, 267747.1.peg.910